One subsystem of Path2Models BMID000000141337, a genome-scale metabolic model of Chloroherpeton thalassium (strain ATCC 35110 / GB-78): 2 reactions and 2 genes.
The model assigns no subsystems; reactions are grouped by the KEGG pathway of their KEGG reaction, so a group may be only a fragment of its pathway. Arrows are two-way because the pipeline did not curate directions.

- H2O + penicillin ⇌ 6-aminopenicillanic acid zwitterion + fatty acid anion in the intracellular. Penicillin amidohydrolase (EC 3.5.1.11), encoded by Ctha_1461.
- H2O + penicillin ⇌ penicilloic acid in the intracellular. Penicillin hydrolase (EC 3.5.2.6), encoded by Ctha_1121.

Genes: Ctha_1461, Ctha_1121

Subsystem: Penicillin and cephalosporin biosynthesis